Pathway: Fatty acid biosynthesis - Afipia carboxidovorans OM5 (Goettingen)
KEGG pathway ocg00061
Organism: Afipia carboxidovorans OM5 (Goettingen) (Prokaryotes > Bacteria > Alphaproteobacteria > Afipia)
The steps and any description are KEGG's general ones. This genome's genes are matched to them by orthology.
Class: Metabolism > Lipid metabolism

Fatty acid biosynthesis, elongation (module M00083, complete in this genome)
1) Acetyl-[acyl-carrier protein] + Malonyl-[acyl-carrier protein] => Acetoacetyl-[acp]. Acetyl-[acyl-carrier protein] + Malonyl-[acyl-carrier protein] <=> Acetoacetyl-[acp] + CO2 + Acyl-carrier protein (R04355, EC 2.3.1.179, 2.3.1.41). Catalysed by 3-oxoacyl-[acyl-carrier-protein] synthase I: fabB (OCA5_c00360); 3-oxoacyl-[acyl-carrier-protein] synthase II: fabF1 (OCA5_c15560), OCA5_c15570, fabF2 (OCA5_c15700), fabF3 (OCA5_c16770).
2) Acetoacetyl-[acp] <=> (3R)-3-Hydroxybutanoyl-[acyl-carrier protein]. (3R)-3-Hydroxybutanoyl-[acyl-carrier protein] + NADP+ <=> Acetoacetyl-[acp] + NADPH + H+ (R04533, EC 1.1.1.100). Catalysed by 3-oxoacyl-[acyl-carrier protein] reductase: OCA5_c10020, fabG (OCA5_c16750).
3) (3R)-3-Hydroxybutanoyl-[acyl-carrier protein] <=> But-2-enoyl-[acyl-carrier protein]. (3R)-3-Hydroxybutanoyl-[acyl-carrier protein] <=> But-2-enoyl-[acyl-carrier protein] + H2O (R04428, EC 4.2.1.59). Catalysed by 3-hydroxyacyl-[acyl-carrier protein] dehydratase / trans-2-decenoyl-[acyl-carrier protein] isomerase: fabA (OCA5_c00370); 3-hydroxyacyl-[acyl-carrier-protein] dehydratase: fabA (OCA5_c15580), fabZ (OCA5_c20580).
4) But-2-enoyl-[acyl-carrier protein] <=> Butyryl-[acp]. Butyryl-[acp] + NAD+ <=> But-2-enoyl-[acyl-carrier protein] + NADH + H+ (R04429, EC 1.3.1.9). Catalysed by enoyl-[acyl-carrier protein] reductase I: fabI1 (OCA5_c00350), fabI2 (OCA5_c11800), fabI3 (OCA5_c30840). Alternatively: Butyryl-[acp] + NADP+ <=> But-2-enoyl-[acyl-carrier protein] + NADPH + H+ (R04430, EC 1.3.1.10). Catalysed by enoyl-[acyl-carrier protein] reductase I: fabI1, fabI2, fabI3.
5) Butyryl-[acp] + Malonyl-[acyl-carrier protein] => 3-Oxohexanoyl-[acp]. Butyryl-[acp] + Malonyl-[acyl-carrier protein] <=> 3-Oxohexanoyl-[acp] + CO2 + Acyl-carrier protein (R04952, EC 2.3.1.179, 2.3.1.41). Catalysed by 3-oxoacyl-[acyl-carrier-protein] synthase I: fabB; 3-oxoacyl-[acyl-carrier-protein] synthase II: fabF1, OCA5_c15570, fabF2, fabF3.
6) 3-Oxohexanoyl-[acp] <=> (3R)-3-Hydroxyhexanoyl-[acyl-carrier protein]. (3R)-3-Hydroxyhexanoyl-[acyl-carrier protein] + NADP+ <=> 3-Oxohexanoyl-[acp] + NADPH + H+ (R04953, EC 1.1.1.100). Catalysed by 3-oxoacyl-[acyl-carrier protein] reductase: OCA5_c10020, fabG.
7) (3R)-3-Hydroxyhexanoyl-[acyl-carrier protein] <=> trans-Hex-2-enoyl-[acp]. (3R)-3-Hydroxyhexanoyl-[acyl-carrier protein] <=> trans-Hex-2-enoyl-[acp] + H2O (R04954, EC 4.2.1.59). Catalysed by 3-hydroxyacyl-[acyl-carrier protein] dehydratase / trans-2-decenoyl-[acyl-carrier protein] isomerase: fabA; 3-hydroxyacyl-[acyl-carrier-protein] dehydratase: fabA, fabZ.
8) trans-Hex-2-enoyl-[acp] <=> Hexanoyl-[acp]. Hexanoyl-[acp] + NAD+ <=> trans-Hex-2-enoyl-[acp] + NADH + H+ (R04955, EC 1.3.1.9). Catalysed by enoyl-[acyl-carrier protein] reductase I: fabI1, fabI2, fabI3. Alternatively: Hexanoyl-[acp] + NADP+ <=> trans-Hex-2-enoyl-[acp] + NADPH + H+ (R04956, EC 1.3.1.10). Catalysed by enoyl-[acyl-carrier protein] reductase I: fabI1, fabI2, fabI3.
9) Hexanoyl-[acp] + Malonyl-[acyl-carrier protein] => 3-Oxooctanoyl-[acp]. Hexanoyl-[acp] + Malonyl-[acyl-carrier protein] <=> 3-Oxooctanoyl-[acp] + CO2 + Acyl-carrier protein (R04957, EC 2.3.1.179, 2.3.1.41). Catalysed by 3-oxoacyl-[acyl-carrier-protein] synthase I: fabB; 3-oxoacyl-[acyl-carrier-protein] synthase II: fabF1, OCA5_c15570, fabF2, fabF3.
10) 3-Oxooctanoyl-[acp] <=> (3R)-3-Hydroxyoctanoyl-[acyl-carrier protein]. (3R)-3-Hydroxyoctanoyl-[acyl-carrier protein] + NADP+ <=> 3-Oxooctanoyl-[acp] + NADPH + H+ (R04536, EC 1.1.1.100). Catalysed by 3-oxoacyl-[acyl-carrier protein] reductase: OCA5_c10020, fabG.
11) (3R)-3-Hydroxyoctanoyl-[acyl-carrier protein] <=> trans-Oct-2-enoyl-[acp]. (3R)-3-Hydroxyoctanoyl-[acyl-carrier protein] <=> trans-Oct-2-enoyl-[acp] + H2O (R04537, EC 4.2.1.59). Catalysed by 3-hydroxyacyl-[acyl-carrier protein] dehydratase / trans-2-decenoyl-[acyl-carrier protein] isomerase: fabA; 3-hydroxyacyl-[acyl-carrier-protein] dehydratase: fabA, fabZ.
12) trans-Oct-2-enoyl-[acp] <=> Octanoyl-[acp]. Octanoyl-[acp] + NAD+ <=> trans-Oct-2-enoyl-[acp] + NADH + H+ (R04958, EC 1.3.1.9). Catalysed by enoyl-[acyl-carrier protein] reductase I: fabI1, fabI2, fabI3. Alternatively: Octanoyl-[acp] + NADP+ <=> trans-Oct-2-enoyl-[acp] + NADPH + H+ (R04959, EC 1.3.1.10). Catalysed by enoyl-[acyl-carrier protein] reductase I: fabI1, fabI2, fabI3.
13) Octanoyl-[acp] + Malonyl-[acyl-carrier protein] => 3-Oxodecanoyl-[acp]. Octanoyl-[acp] + Malonyl-[acyl-carrier protein] <=> 3-Oxodecanoyl-[acp] + CO2 + Acyl-carrier protein (R04960, EC 2.3.1.179, 2.3.1.41). Catalysed by 3-oxoacyl-[acyl-carrier-protein] synthase I: fabB; 3-oxoacyl-[acyl-carrier-protein] synthase II: fabF1, OCA5_c15570, fabF2, fabF3.
14) 3-Oxodecanoyl-[acp] <=> (3R)-3-Hydroxydecanoyl-[acyl-carrier protein]. (3R)-3-Hydroxydecanoyl-[acyl-carrier protein] + NADP+ <=> 3-Oxodecanoyl-[acp] + NADPH (R04534, EC 1.1.1.100). Catalysed by 3-oxoacyl-[acyl-carrier protein] reductase: OCA5_c10020, fabG.
15) (3R)-3-Hydroxydecanoyl-[acyl-carrier protein] <=> trans-Dec-2-enoyl-[acp]. (3R)-3-Hydroxydecanoyl-[acyl-carrier protein] <=> trans-Dec-2-enoyl-[acp] + H2O (R04535, EC 4.2.1.59). Catalysed by 3-hydroxyacyl-[acyl-carrier protein] dehydratase / trans-2-decenoyl-[acyl-carrier protein] isomerase: fabA; 3-hydroxyacyl-[acyl-carrier-protein] dehydratase: fabA, fabZ.
16) trans-Dec-2-enoyl-[acp] <=> Decanoyl-[acp]. Decanoyl-[acp] + NAD+ <=> trans-Dec-2-enoyl-[acp] + NADH + H+ (R04961, EC 1.3.1.9). Catalysed by enoyl-[acyl-carrier protein] reductase I: fabI1, fabI2, fabI3. Alternatively: Decanoyl-[acp] + NADP+ <=> trans-Dec-2-enoyl-[acp] + NADPH + H+ (R04962, EC 1.3.1.10). Catalysed by enoyl-[acyl-carrier protein] reductase I: fabI1, fabI2, fabI3.
17) Decanoyl-[acp] + Malonyl-[acyl-carrier protein] => 3-Oxododecanoyl-[acp]. Decanoyl-[acp] + Malonyl-[acyl-carrier protein] <=> 3-Oxododecanoyl-[acp] + CO2 + Acyl-carrier protein (R04963, EC 2.3.1.179, 2.3.1.41). Catalysed by 3-oxoacyl-[acyl-carrier-protein] synthase I: fabB; 3-oxoacyl-[acyl-carrier-protein] synthase II: fabF1, OCA5_c15570, fabF2, fabF3.
18) 3-Oxododecanoyl-[acp] <=> (3R)-3-Hydroxydodecanoyl-[acyl-carrier protein]. (3R)-3-Hydroxydodecanoyl-[acyl-carrier protein] + NADP+ <=> 3-Oxododecanoyl-[acp] + NADPH + H+ (R04964, EC 1.1.1.100). Catalysed by 3-oxoacyl-[acyl-carrier protein] reductase: OCA5_c10020, fabG.
19) (3R)-3-Hydroxydodecanoyl-[acyl-carrier protein] <=> trans-Dodec-2-enoyl-[acp]. (3R)-3-Hydroxydodecanoyl-[acyl-carrier protein] <=> trans-Dodec-2-enoyl-[acp] + H2O (R04965, EC 4.2.1.59). Catalysed by 3-hydroxyacyl-[acyl-carrier protein] dehydratase / trans-2-decenoyl-[acyl-carrier protein] isomerase: fabA; 3-hydroxyacyl-[acyl-carrier-protein] dehydratase: fabA, fabZ.
20) trans-Dodec-2-enoyl-[acp] <=> Dodecanoyl-[acyl-carrier protein]. Dodecanoyl-[acyl-carrier protein] + NAD+ <=> trans-Dodec-2-enoyl-[acp] + NADH + H+ (R04724, EC 1.3.1.9). Catalysed by enoyl-[acyl-carrier protein] reductase I: fabI1, fabI2, fabI3. Alternatively: Dodecanoyl-[acyl-carrier protein] + NADP+ <=> trans-Dodec-2-enoyl-[acp] + NADPH + H+ (R04725, EC 1.3.1.10). Catalysed by enoyl-[acyl-carrier protein] reductase I: fabI1, fabI2, fabI3.
21) Dodecanoyl-[acyl-carrier protein] + Malonyl-[acyl-carrier protein] => 3-Oxotetradecanoyl-[acp]. Dodecanoyl-[acyl-carrier protein] + Malonyl-[acyl-carrier protein] <=> 3-Oxotetradecanoyl-[acp] + CO2 + Acyl-carrier protein (R04726, EC 2.3.1.179, 2.3.1.41). Catalysed by 3-oxoacyl-[acyl-carrier-protein] synthase I: fabB; 3-oxoacyl-[acyl-carrier-protein] synthase II: fabF1, OCA5_c15570, fabF2, fabF3.
22) 3-Oxotetradecanoyl-[acp] <=> (3R)-3-Hydroxytetradecanoyl-[acyl-carrier protein]. (3R)-3-Hydroxytetradecanoyl-[acyl-carrier protein] + NADP+ <=> 3-Oxotetradecanoyl-[acp] + NADPH + H+ (R04566, EC 1.1.1.100). Catalysed by 3-oxoacyl-[acyl-carrier protein] reductase: OCA5_c10020, fabG.
23) (3R)-3-Hydroxytetradecanoyl-[acyl-carrier protein] <=> trans-Tetradec-2-enoyl-[acp]. (3R)-3-Hydroxytetradecanoyl-[acyl-carrier protein] <=> trans-Tetradec-2-enoyl-[acp] + H2O (R04568, EC 4.2.1.59). Catalysed by 3-hydroxyacyl-[acyl-carrier protein] dehydratase / trans-2-decenoyl-[acyl-carrier protein] isomerase: fabA; 3-hydroxyacyl-[acyl-carrier-protein] dehydratase: fabA, fabZ.
24) trans-Tetradec-2-enoyl-[acp] <=> Tetradecanoyl-[acp]. Tetradecanoyl-[acp] + NAD+ <=> trans-Tetradec-2-enoyl-[acp] + NADH + H+ (R04966, EC 1.3.1.9). Catalysed by enoyl-[acyl-carrier protein] reductase I: fabI1, fabI2, fabI3. Alternatively: Tetradecanoyl-[acp] + NADP+ <=> trans-Tetradec-2-enoyl-[acp] + NADPH + H+ (R04967, EC 1.3.1.10). Catalysed by enoyl-[acyl-carrier protein] reductase I: fabI1, fabI2, fabI3.
25) Tetradecanoyl-[acp] + Malonyl-[acyl-carrier protein] => 3-Oxohexadecanoyl-[acp]. Tetradecanoyl-[acp] + Malonyl-[acyl-carrier protein] <=> 3-Oxohexadecanoyl-[acp] + CO2 + Acyl-carrier protein (R04968, EC 2.3.1.179, 2.3.1.41). Catalysed by 3-oxoacyl-[acyl-carrier-protein] synthase I: fabB; 3-oxoacyl-[acyl-carrier-protein] synthase II: fabF1, OCA5_c15570, fabF2, fabF3.
26) 3-Oxohexadecanoyl-[acp] <=> (3R)-3-Hydroxypalmitoyl-[acyl-carrier protein]. (3R)-3-Hydroxypalmitoyl-[acyl-carrier protein] + NADP+ <=> 3-Oxohexadecanoyl-[acp] + NADPH + H+ (R04543, EC 1.1.1.100). Catalysed by 3-oxoacyl-[acyl-carrier protein] reductase: OCA5_c10020, fabG.
27) (3R)-3-Hydroxypalmitoyl-[acyl-carrier protein] <=> trans-Hexadec-2-enoyl-[acp]. (3R)-3-Hydroxypalmitoyl-[acyl-carrier protein] <=> trans-Hexadec-2-enoyl-[acp] + H2O (R04544, EC 4.2.1.59). Catalysed by 3-hydroxyacyl-[acyl-carrier protein] dehydratase / trans-2-decenoyl-[acyl-carrier protein] isomerase: fabA; 3-hydroxyacyl-[acyl-carrier-protein] dehydratase: fabA, fabZ.
28) trans-Hexadec-2-enoyl-[acp] <=> Hexadecanoyl-[acp]. Hexadecanoyl-[acp] + NAD+ <=> trans-Hexadec-2-enoyl-[acp] + NADH + H+ (R04969, EC 1.3.1.9). Catalysed by enoyl-[acyl-carrier protein] reductase I: fabI1, fabI2, fabI3. Alternatively: Hexadecanoyl-[acp] + NADP+ <=> trans-Hexadec-2-enoyl-[acp] + NADPH + H+ (R04970, EC 1.3.1.10). Catalysed by enoyl-[acyl-carrier protein] reductase I: fabI1, fabI2, fabI3.

Fatty acid biosynthesis, initiation (module M00082, complete in this genome)
1) Acetyl-CoA <=> Malonyl-CoA. ATP + Acetyl-CoA + HCO3- <=> ADP + Orthophosphate + Malonyl-CoA (R00742, EC 6.4.1.2). Catalysed by acetyl-CoA carboxylase, biotin carboxylase subunit: OCA5_c20450; acetyl-CoA carboxylase carboxyl transferase subunit alpha: accA (OCA5_c04300); acetyl-CoA carboxylase carboxyl transferase subunit beta: accD (OCA5_c00550); acetyl-CoA carboxylase biotin carboxyl carrier protein: OCA5_c20440.
2) Malonyl-CoA => Malonyl-[acyl-carrier protein]. Malonyl-CoA + Acyl-carrier protein <=> CoA + Malonyl-[acyl-carrier protein] (R01626, EC 2.3.1.39). Catalysed by [acyl-carrier-protein] S-malonyltransferase: fabD1 (OCA5_c12130), fabD2 (OCA5_c16740).
3) From the substrate of step 1: Acetyl-CoA => Acetyl-[acyl-carrier protein]. Reaction R01624. No gene is listed for this step.
4) Acetyl-[acyl-carrier protein] + Malonyl-[acyl-carrier protein] => Acetoacetyl-[acp]. Reaction R04355 (fabB, fabF1, OCA5_c15570, fabF2, fabF3), as in step 1 of module M00083.
  Alternative to steps 3-4: Acetyl-CoA + Malonyl-[acyl-carrier protein] => Acetoacetyl-[acp]. Acetyl-CoA + Malonyl-[acyl-carrier protein] <=> Acetoacetyl-[acp] + CoA + CO2 (R10707, EC 2.3.1.180). Catalysed by 3-oxoacyl-[acyl-carrier-protein] synthase III: fabH1 (OCA5_c21420), fabH2 (OCA5_c32060).

Further reactions
  Hexadecanoic acid => Palmitoyl-CoA. ATP + Hexadecanoic acid + CoA <=> AMP + Palmitoyl-CoA + Diphosphate (R01280, EC 6.2.1.3). Catalysed by long-chain-fatty-acid---CoA ligase: fadD (OCA5_c07430), lcfB3 (OCA5_c12970), lcfB4 (OCA5_c26680).
  Acyl-[acyl-carrier protein] + Malonyl-[acyl-carrier protein] => 3-Oxoacyl-[acyl-carrier protein]. Acyl-[acyl-carrier protein] + Malonyl-[acyl-carrier protein] <=> 3-Oxoacyl-[acyl-carrier protein] + CO2 + Acyl-carrier protein (R02768, EC 2.3.1.179, 2.3.1.41). Catalysed by 3-oxoacyl-[acyl-carrier-protein] synthase I: fabB; 3-oxoacyl-[acyl-carrier-protein] synthase II: fabF1, OCA5_c15570, fabF2, fabF3.
  3-Oxoacyl-[acyl-carrier protein] <=> (3R)-3-Hydroxyacyl-[acyl-carrier protein]. (3R)-3-Hydroxyacyl-[acyl-carrier protein] + NADP+ <=> 3-Oxoacyl-[acyl-carrier protein] + NADPH + H+ (R02767, EC 1.1.1.100). Catalysed by 3-oxoacyl-[acyl-carrier protein] reductase: OCA5_c10020, fabG.
  (3R)-3-Hydroxyacyl-[acyl-carrier protein] <=> trans-2,3-Dehydroacyl-[acyl-carrier protein]. (3R)-3-Hydroxyacyl-[acyl-carrier protein] <=> trans-2,3-Dehydroacyl-[acyl-carrier protein] + H2O (R10208, EC 4.2.1.59). Catalysed by 3-hydroxyacyl-[acyl-carrier protein] dehydratase / trans-2-decenoyl-[acyl-carrier protein] isomerase: fabA; 3-hydroxyacyl-[acyl-carrier-protein] dehydratase: fabA, fabZ.
  trans-2,3-Dehydroacyl-[acyl-carrier protein] <=> Acyl-[acyl-carrier protein]. Acyl-[acyl-carrier protein] + NAD+ <=> trans-2,3-Dehydroacyl-[acyl-carrier protein] + NADH + H+ (R01403, EC 1.3.1.9). Catalysed by enoyl-[acyl-carrier protein] reductase I: fabI1, fabI2, fabI3.
  trans-2,3-Dehydroacyl-[acyl-carrier protein] <=> Acyl-[acyl-carrier protein]. Acyl-[acyl-carrier protein] + NADP+ <=> trans-2,3-Dehydroacyl-[acyl-carrier protein] + NADPH + H+ (R01404, EC 1.3.1.10). Catalysed by enoyl-[acyl-carrier protein] reductase I: fabI1, fabI2, fabI3.
  Hexadecanoyl-[acp] + Malonyl-[acyl-carrier protein] => 3-Oxostearoyl-[acp]. Hexadecanoyl-[acp] + Malonyl-[acyl-carrier protein] <=> 3-Oxostearoyl-[acp] + Acyl-carrier protein + CO2 (R07762, EC 2.3.1.179, 2.3.1.41). Catalysed by 3-oxoacyl-[acyl-carrier-protein] synthase I: fabB; 3-oxoacyl-[acyl-carrier-protein] synthase II: fabF1, OCA5_c15570, fabF2, fabF3.
  3-Oxostearoyl-[acp] <=> (3R)-3-Hydroxyoctadecanoyl-[acyl-carrier protein]. 3-Oxostearoyl-[acp] + NADPH + H+ <=> (3R)-3-Hydroxyoctadecanoyl-[acyl-carrier protein] + NADP+ (R07763, EC 1.1.1.100). Catalysed by 3-oxoacyl-[acyl-carrier protein] reductase: OCA5_c10020, fabG.
  (3R)-3-Hydroxyoctadecanoyl-[acyl-carrier protein] <=> (2E)-Octadecenoyl-[acp]. (3R)-3-Hydroxyoctadecanoyl-[acyl-carrier protein] <=> (2E)-Octadecenoyl-[acp] + H2O (R07764, EC 2.3.1.-, 4.2.1.-). Catalysed by 3-hydroxyacyl-[acyl-carrier-protein] dehydratase: fabA, fabZ.
  (2E)-Octadecenoyl-[acp] <=> Octadecanoyl-[acyl-carrier protein]. (2E)-Octadecenoyl-[acp] + NADH + H+ <=> Octadecanoyl-[acyl-carrier protein] + NAD+ (R07765, EC 1.3.1.9). Catalysed by enoyl-[acyl-carrier protein] reductase I: fabI1, fabI2, fabI3.
  trans-Dec-2-enoyl-[acp] <=> cis-Dec-3-enoyl-[acp] (R07639, EC 5.3.3.14). Catalysed by 3-hydroxyacyl-[acyl-carrier protein] dehydratase / trans-2-decenoyl-[acyl-carrier protein] isomerase: fabA.
  Long-chain fatty acid => Long-chain acyl-CoA. ATP + Long-chain fatty acid + CoA <=> AMP + Diphosphate + Long-chain acyl-CoA (R00390, EC 6.2.1.3). Catalysed by long-chain-fatty-acid---CoA ligase: fadD, lcfB3, lcfB4.

Other genes on the map
  acpP (OCA5_c16760): acyl carrier protein AcpP [K02078]

Modules complete in this genome
  beta-Oxidation, acyl-CoA synthesis (M00086)
  Fatty acid biosynthesis, initiation (M00082)
  Fatty acid biosynthesis, elongation (M00083)
